Tyrosine metabolism - Lactobacillus acidophilus FSI4
KEGG pathway laf00350
Organism: Lactobacillus acidophilus FSI4 (Prokaryotes > Bacteria > Bacilli > Lactobacillus)
Projected from a reference pathway through KEGG orthologs, so not all of it need apply to this organism.
Class: Metabolism > Amino acid metabolism

## Reactions
  Succinate semialdehyde => Succinate. Succinate semialdehyde + NAD+ + H2O <=> Succinate + NADH + H+ (R00713, EC 1.2.1.16). Catalysed by succinate-semialdehyde dehydrogenase / glutarate-semialdehyde dehydrogenase: ssdh (SD55_1636).
  Succinate semialdehyde => Succinate. Succinate semialdehyde + NADP+ + H2O <=> Succinate + NADPH + H+ (R00714, EC 1.2.1.16, 1.2.1.79). Catalysed by succinate-semialdehyde dehydrogenase / glutarate-semialdehyde dehydrogenase: ssdh.
  3,4-Dihydroxyphenylethyleneglycol <=> 3,4-Dihydroxymandelaldehyde. 3,4-Dihydroxyphenylethyleneglycol + NAD+ <=> 3,4-Dihydroxymandelaldehyde + NADH + H+ (R04880, EC 1.1.1.1). Catalysed by acetaldehyde dehydrogenase / alcohol dehydrogenase: adhE (SD55_0488).
